Transport in Staphylococcus saprophyticus
Subsystem of Staphylococcus_saprophyticus (RamanLab/Metabolic-Modelling-of-the-ISS-Microbiome), a genome-scale metabolic model of Staphylococcus saprophyticus. It holds 45 reactions and 50 genes.
The model file names no subsystems; reactions are grouped by the subsystem or pathway that their identifiers have in BiGG, VMH, KEGG or MetaCyc, so a group may be only a fragment of its pathway.

1. nitrite transport in via proton symport, reversible (rxn05625_c0)
   H+ [extracellular space] + Nitrite [extracellular space] ⇌ H+ [cytosol] + Nitrite [cytosol]
   Genes: NCTC7666_00626 and NCTC7666_00520
   MetaNetX MNXR101984

2. L-methionine R-oxide transport via ABC system (rxn05614_c0)
   H2O [cytosol] + ATP [cytosol] + L-methionine R-oxide [extracellular space] → ADP [cytosol] + Phosphate [cytosol] + H+ [cytosol] + L-methionine R-oxide [cytosol]
   Genes: NCTC7666_00269 and NCTC7666_01931 and NCTC7666_01932
   MetaNetX MNXR101487

3. Lead (Pb+2) ABC transporter (rxn10344_c0)
   H2O [cytosol] + ATP [cytosol] + Pb [cytosol] → ADP [cytosol] + Phosphate [cytosol] + H+ [cytosol] + Pb [extracellular space]
   Genes: NCTC7666_02563 and NCTC7666_00317 and NCTC7666_01699 and NCTC7666_00047
   MetaNetX MNXR136339

4. arsenobetaine transport in via proton symport (rxn05505_c0)
   H+ [extracellular space] + ARSENOBETAINE [extracellular space] ⇌ H+ [cytosol] + ARSENOBETAINE [cytosol]
   Genes: NCTC7666_00747 and NCTC7666_01513 and NCTC7666_00344
   MetaNetX MNXR134964

5. phosphate ABC transporter permease protein (rxn11268_c0)
   PPi [cytosol] + H+ [cytosol] → PPi [extracellular space] + H+ [extracellular space]
   Genes: NCTC7666_02123
   MetaNetX MNXR136581

6. salicin transport via PEP:Pyr PTS (rxn05647_c0)
   Phosphoenolpyruvate [cytosol] + Salicin [extracellular space] ⇌ Pyruvate [cytosol] + Salicin-6P [cytosol]
   Genes: NCTC7666_01771
   MetaNetX MNXR104266

7. D-fructose transport via PEP:Pyr PTS (rxn05560_c0)
   Phosphoenolpyruvate [cytosol] + D-Fructose [extracellular space] ⇌ Pyruvate [cytosol] + D-fructose-1-phosphate [cytosol]
   Genes: NCTC7666_02081 and NCTC7666_01771
   MetaNetX MNXR138359

8. Galactitol transport via PEP:Pyr PTS (rxn05567_c0)
   Phosphoenolpyruvate [cytosol] + Dulcose [extracellular space] ⇌ Pyruvate [cytosol] + Galactitol 1-phosphate [cytosol]
   Genes: NCTC7666_01771
   MetaNetX MNXR100018

9. N-Acetyl-D-glucosamine transport via PEP:Pyr PTS (rxn05485_c0)
   Phosphoenolpyruvate [cytosol] + N-Acetyl-D-glucosamine [extracellular space] ⇌ Pyruvate [cytosol] + N-Acetyl-D-glucosamine 6-phosphate [cytosol]
   Genes: NCTC7666_01134 and NCTC7666_01771
   MetaNetX MNXR95253

10. D-glucose transport via PEP:Pyr PTS (rxn05226_c0)
   D-Glucose [extracellular space] + Phosphoenolpyruvate [cytosol] ⇌ Pyruvate [cytosol] + D-glucose-6-phosphate [cytosol]
   Genes: (NCTC7666_01422 and NCTC7666_00356) or (NCTC7666_01422 and NCTC7666_00356 and NCTC7666_01771)
   MetaNetX MNXR100237

11. trehalose transport via PEP:Pyr PTS (rxn02005_c0)
   Phosphoenolpyruvate [cytosol] + TRHL [extracellular space] ⇌ Pyruvate [cytosol] + Trehalose 6-phosphate [cytosol]
   Genes: NCTC7666_02374 and NCTC7666_01771
   MetaNetX MNXR104931

12. Cadmium-translocating P-type ATPase (rxn05516_c0), EC 3.6.3.46, 3.6.3.3
   H2O [cytosol] + ATP [cytosol] + Cd2+ [cytosol] → ADP [cytosol] + Phosphate [cytosol] + H+ [cytosol] + Cd2+ [extracellular space]
   Genes: NCTC7666_02563 and NCTC7666_00317 and NCTC7666_01699 and NCTC7666_00047
   MetaNetX MNXR96495

13. INSt2r (rxn05316_c0)
   H+ [extracellular space] + Inosine [extracellular space] ⇌ H+ [cytosol] + Inosine [cytosol]
   Genes: NCTC7666_02305
   MetaNetX MNXR100850

14. Na+/glutamate symport (rxn05298_c0)
   L-Glutamate [extracellular space] + Na+ [extracellular space] ⇌ L-Glutamate [cytosol] + Na+ [cytosol]
   Genes: NCTC7666_01035 and NCTC7666_00592
   MetaNetX MNXR100285

15. GLUt2 (rxn05297_c0)
   L-Glutamate [extracellular space] + H+ [extracellular space] ⇌ L-Glutamate [cytosol] + H+ [cytosol]
   Genes: NCTC7666_02407 and NCTC7666_00528
   MetaNetX MNXR100300

16. Copper transport via ABC system (rxn10481_c0)
   H2O [cytosol] + ATP [cytosol] + Cu2+ [extracellular space] → ADP [cytosol] + Phosphate [cytosol] + Cu2+ [cytosol] + H+ [cytosol]
   Genes: NCTC7666_02563 and NCTC7666_00317 and NCTC7666_01699 and NCTC7666_00047
   MetaNetX MNXR96952

17. D-gluconate transport via proton symport, reversible (rxn05571_c0)
   H+ [extracellular space] + GLCN [extracellular space] ⇌ H+ [cytosol] + GLCN [cytosol]
   Genes: NCTC7666_00433
   MetaNetX MNXR100209

18. nonpolar-amino-acid-transporting ATPase (rxn05219_c0), EC 3.6.3.22
   H2O [cytosol] + ATP [cytosol] + L-Methionine [extracellular space] → ADP [cytosol] + Phosphate [cytosol] + L-Methionine [cytosol] + H+ [cytosol]
   Genes: NCTC7666_00269 and NCTC7666_01931 and NCTC7666_01932
   MetaNetX MNXR101489

19. Choline ABC transport (rxn05184_c0)
   H2O [cytosol] + ATP [cytosol] + Choline sulfate [extracellular space] → ADP [cytosol] + Phosphate [cytosol] + H+ [cytosol] + Choline sulfate [cytosol]
   Genes: NCTC7666_00473
   MetaNetX MNXR96706

20. choline transport via ABC system (rxn05159_c0)
   H2O [cytosol] + ATP [cytosol] + Choline [extracellular space] → ADP [cytosol] + Phosphate [cytosol] + H+ [cytosol] + Choline [cytosol]
   Genes: NCTC7666_00473
   MetaNetX MNXR96691

21. SERt2 (rxn05307_c0), EC 2.A.42.-.-
   L-Serine [extracellular space] + H+ [extracellular space] ⇌ L-Serine [cytosol] + H+ [cytosol]
   Genes: NCTC7666_02241 and NCTC7666_00305 and NCTC7666_01168
   MetaNetX MNXR104352

22. Butyro-betaine ABC transport (rxn05193_c0)
   H2O [cytosol] + ATP [cytosol] + Butyro-betaine [extracellular space] → ADP [cytosol] + Phosphate [cytosol] + H+ [cytosol] + Butyro-betaine [cytosol]
   Genes: NCTC7666_02060 and NCTC7666_02061
   MetaNetX MNXR134809

23. Xanthine ion-coupled transport (rxn05202_c0), EC 2.A.40.-.-
   H+ [extracellular space] + XAN [extracellular space] ⇌ H+ [cytosol] + XAN [cytosol]
   Genes: NCTC7666_02414
   MetaNetX MNXR105227

24. riboflavin transport in via proton symport (rxn05645_c0)
   H+ [extracellular space] + Riboflavin [extracellular space] ⇌ H+ [cytosol] + Riboflavin [cytosol]
   Genes: NCTC7666_01367
   MetaNetX MNXR104030

25. iron (III) dicitrate transport via ABC system (rxn05557_c0)
   H2O [cytosol] + ATP [cytosol] + 2 Citrate [extracellular space] + fe3 [extracellular space] → ADP [cytosol] + Phosphate [cytosol] + H+ [cytosol] + 2 Citrate [cytosol] + fe3 [cytosol]
   Genes: NCTC7666_02175
   MetaNetX MNXR99538

26. Heme transport via ABC system (rxn05148_c0)
   H2O [cytosol] + ATP [cytosol] + Heme [extracellular space] → ADP [cytosol] + Phosphate [cytosol] + Heme [cytosol] + H+ [cytosol]
   Genes: NCTC7666_00756 and NCTC7666_00755 and NCTC7666_00757 and NCTC7666_00202
   MetaNetX MNXR142131

27. Glycine betaine transport via proton symport, reversible (rxn05579_c0), EC 2.A.1.6.-
   H+ [extracellular space] + BET [extracellular space] ⇌ H+ [cytosol] + BET [cytosol]
   Genes: NCTC7666_01513 and NCTC7666_00344 and NCTC7666_00747
   MetaNetX MNXR100315

28. manganese transport in via proton symport (rxn05618_c0), EC 2.A.55.-.-
   Mn2+ [extracellular space] + H+ [extracellular space] → Mn2+ [cytosol] + H+ [cytosol]
   Genes: NCTC7666_01749 and NCTC7666_02246
   MetaNetX MNXR101681

29. cobalt transport in/out via permease (no H+) (rxn10474_c0)
   Co2+ [cytosol] ⇌ Co2+ [extracellular space]
   Genes: NCTC7666_00549 and NCTC7666_00590
   Rhea 32780; MetaNetX MNXR96821

30. arsenobetaine transport in via ABC system (rxn05504_c0)
   H2O [cytosol] + ATP [cytosol] + ARSENOBETAINE [extracellular space] → ADP [cytosol] + Phosphate [cytosol] + H+ [cytosol] + ARSENOBETAINE [cytosol]
   Genes: NCTC7666_02060 and NCTC7666_02061
   MetaNetX MNXR134963

31. L-methionine S-oxide transport via ABC system (rxn05613_c0)
   H2O [cytosol] + ATP [cytosol] + L-Methionine S-oxide [extracellular space] → ADP [cytosol] + Phosphate [cytosol] + H+ [cytosol] + L-Methionine S-oxide [cytosol]
   Genes: NCTC7666_00269 and NCTC7666_01931 and NCTC7666_01932
   MetaNetX MNXR101482

32. Fe(III)dicitrate-ABC transport (rxn05189_c0), EC 3.6.3.34
   H2O [cytosol] + ATP [cytosol] + Fe(III)dicitrate [extracellular space] → ADP [cytosol] + Phosphate [cytosol] + H+ [cytosol] + Fe(III)dicitrate [cytosol]
   Genes: NCTC7666_02175
   MetaNetX MNXR115657, MNXR134806

33. sulfate transport in via proton symport (rxn05651_c0), EC 2.A.53.-.-
   Sulfate [extracellular space] + H+ [extracellular space] ⇌ Sulfate [cytosol] + H+ [cytosol]
   Genes: NCTC7666_00318 and NCTC7666_00611
   MetaNetX MNXR104466

34. Biotin ABC transporter (rxn05223_c0)
   H2O [cytosol] + ATP [cytosol] + BIOT [extracellular space] → ADP [cytosol] + Phosphate [cytosol] + H+ [cytosol] + BIOT [cytosol]
   Genes: NCTC7666_00662
   MetaNetX MNXR134811

35. ABC-type manganese permease complex (rxn05149_c0), EC 3.6.3.35
   H2O [cytosol] + ATP [cytosol] + Mn2+ [extracellular space] → ADP [cytosol] + Phosphate [cytosol] + Mn2+ [cytosol] + H+ [cytosol]
   Genes: NCTC7666_02154 and NCTC7666_02153 and NCTC7666_02152
   Rhea 17366; MetaNetX MNXR101680

36. Uracil permease (rxn05197_c0), EC 2.A.40.-.-
   H+ [extracellular space] + Uracil [extracellular space] ⇌ H+ [cytosol] + Uracil [cytosol]
   Genes: NCTC7666_01670
   MetaNetX MNXR105148

37. ATP phosphohydrolase (polar-amino-acid-importing) (rxn05155_c0), EC 3.6.3.21, 7.4.2.1
   H2O [cytosol] + ATP [cytosol] + L-Glutamine [extracellular space] → ADP [cytosol] + Phosphate [cytosol] + L-Glutamine [cytosol] + H+ [cytosol]
   Genes: NCTC7666_01025
   MetaNetX MNXR100258

38. Octadecanoate transport via proton symport (rxn10161_c0)
   ocdca [extracellular space] + H+ [extracellular space] → ocdca [cytosol] + H+ [cytosol]
   MetaNetX MNXR102142

39. calcium transport in/out via proton antiporter (rxn05514_c0), EC 2.A.19.-.-
   Ca2+ [extracellular space] + H+ [cytosol] → Ca2+ [cytosol] + H+ [extracellular space]
   MetaNetX MNXR96437

40. folate transport via proton simport (rxn05255_c0)
   Folate [extracellular space] + H+ [extracellular space] → Folate [cytosol] + H+ [cytosol]
   MetaNetX MNXR99612

41. Menaquinone transport (rxn12664_c0)
   Menaquinone 7 [extracellular space] → Menaquinone 7 [cytosol]
   MetaNetX MNXR137148

42. Hexadecanoate transport via proton symport (rxn10162_c0)
   H+ [extracellular space] + Palmitate [extracellular space] → H+ [cytosol] + Palmitate [cytosol]
   MetaNetX MNXR100583

43. Gly-Try ABC transporters (rxn12851_c0), EC 3.A.1.5.-
   Gly-Tyr [extracellular space] + H2O [cytosol] + ATP [cytosol] → ADP [cytosol] + H+ [cytosol] + Phosphate [cytosol] + Gly-Tyr [cytosol]
   MetaNetX MNXR137161

44. Gly-Phe ABC transporters (rxn12850_c0), EC 3.A.1.5.-
   Gly-Phe [extracellular space] + H2O [cytosol] + ATP [cytosol] → Gly-Phe [cytosol] + ADP [cytosol] + H+ [cytosol] + Phosphate [cytosol]
   MetaNetX MNXR137160

45. Gly-Leu ABC transporters (rxn12849_c0), EC 3.A.1.5.-
   H2O [cytosol] + ATP [cytosol] + Gly-Leu [extracellular space] → Gly-Leu [cytosol] + ADP [cytosol] + H+ [cytosol] + Phosphate [cytosol]
   MetaNetX MNXR137159

Genes: NCTC7666_00626, NCTC7666_00520, NCTC7666_00269, NCTC7666_01931, NCTC7666_01932, NCTC7666_02563, NCTC7666_00317, NCTC7666_01699, NCTC7666_00047, NCTC7666_00747, NCTC7666_01513, NCTC7666_00344, NCTC7666_02123, NCTC7666_01771, NCTC7666_02305, NCTC7666_02081, NCTC7666_01035, NCTC7666_00592, NCTC7666_00433, NCTC7666_00473, NCTC7666_02241, NCTC7666_00305, NCTC7666_01168, NCTC7666_01134, NCTC7666_02060, NCTC7666_02061, NCTC7666_02414, NCTC7666_01367, NCTC7666_02175, NCTC7666_00756, NCTC7666_00755, NCTC7666_00757, NCTC7666_00202, NCTC7666_01749, NCTC7666_02246, NCTC7666_00549, NCTC7666_00590, NCTC7666_01422, NCTC7666_00356, NCTC7666_02374, NCTC7666_02407, NCTC7666_00528, NCTC7666_00318, NCTC7666_00611, NCTC7666_00662, NCTC7666_02154, NCTC7666_02153, NCTC7666_02152, NCTC7666_01670, NCTC7666_01025